Amino sugar and nucleotide sugar metabolism in Streptococcus equi subsp. equi
Subsystem of 148942.549 (emmamglass/PATHGENN), a genome-scale metabolic model of Streptococcus equi subsp. equi. It holds 12 reactions and 18 genes.
The model file names no subsystems; reactions are grouped by the subsystem or pathway that their identifiers have in BiGG, VMH, KEGG or MetaCyc, so a group may be only a fragment of its pathway.
Identifiers like smb:smi_1537 are KEGG genes, often of other species, which seem to stand in for this genome's matching genes.

1. chitobiose N-acetylglucosaminohydrolase, EC 3.2.1.52
   Chitobiose + H2O <-> 2 N-Acetyl-beta-D-glucosamine  (cytosol)
   Genes: smb:smi_1537 or abra:BN85314460 or fbe:FF125_09250 or rbar:AWN76_000305 or sezo:SeseC_00848

2. Protein-N(pai)-phosphohistidine:sugar N(pai)-phosphotransferase, EC 2.7.1.69
   N-Acetylmuramate + Protein N-pros-phosphohistidine <-> 2-acetamido-3-O-[(1R)-1-carboxylatoethyl]-2-deoxy-6-O-phosphonato-beta-D-glucopyranose + Protein histidine  (cytosol)
   Genes: sez:Sez_0243

3. N-Acetyl-D-glucosamine 6-phosphate 2-epimerase, EC 5.1.3.9
   N-Acetyl-D-glucosamine 6-phosphate <-> N-Acetylmannosamine 6-phosphate  (cytosol)
   Genes: sezo:SeseC_00296 or sez:Sez_0241

4. N-Acetylneuraminate pyruvate-lyase (N-acetyl-D-mannosamine-forming), EC 4.1.3.3
   5-acetamido-3,5-dideoxy-D-glycero-beta-D-galacto-non-2-ulopyranosonate <-> N-Acetyl-D-mannosamine + Pyruvate  (cytosol)
   Genes: sez:Sez_0251

5. N-Acetyl-D-glucosamine-6-phosphate amidohydrolase, EC 3.5.1.25
   H2O + N-Acetyl-D-glucosamine 6-phosphate <-> Acetate + D-Glucosamine phosphate  (cytosol)
   Genes: sez:Sez_0477

6. Phosphoglucosamine Mutase, EC 5.4.2.10
   D-Glucosamine phosphate <-> D-Glucosamine1-phosphate  (cytosol)
   Genes: sez:Sez_1211

7. Glucosamine-1-Phosphate N-Acetyltransferase, EC 2.3.1.157
   D-Glucosamine1-phosphate + Acetyl-CoA -> CoA + H+ + N-Acetyl-D-glucosamine1-phosphate  (cytosol)
   Genes: seu:SEQ_0288 or sez:Sez_1474

8. Udp-N-Acetylglucosamine Diphosphorylase, EC 2.7.7.23
   N-Acetyl-D-glucosamine1-phosphate + UTP <-> PPi + UDP-N-acetylglucosamine  (cytosol)
   Genes: seu:SEQ_0288 or sez:Sez_1474

9. Phosphoenolpyruvate:Udp-N-Acetyl-D-Glucosamine 1-Carboxyvinyl-Transferase, EC 2.5.1.7
   UDP-N-acetylglucosamine + Phosphoenolpyruvate -> UDP-N-acetylglucosamine enolpyruvate + Phosphate  (cytosol)
   Genes: seu:SEQ_0707 or dco:SAMEA4475696_1608 or seq:SZO_11600

10. UDP-N-acetylmuramate:NADP+ oxidoreductase, EC 1.1.1.158, 1.3.1.98
   UDP-MurNAc + NADP <-> NADPH + H+ + UDP-N-acetylglucosamine enolpyruvate  (cytosol)
   Genes: seu:SEQ_1128

11. UDP-N-acetylmuramate:NADP+ oxidoreductase, EC 1.1.1.158, 1.3.1.98
   UDP-MurNAc + NAD <-> NADH + H+ + UDP-N-acetylglucosamine enolpyruvate  (cytosol)
   Genes: seu:SEQ_1128

12. D-Glucosamine-6-Phosphate Aminohydrolase (Ketol Isomerizing), EC 3.5.99.6
   H2O + D-Glucosamine phosphate <-> NH3 + 6-O-phosphonato-beta-D-fructofuranose  (cytosol)
   Genes: seq:SZO_13390